One subsystem of Path2Models BMID000000141459, a genome-scale metabolic model of Escherichia coli O111:H- (strain 11128 / EHEC): 3 reactions and 2 genes.
The model assigns no subsystems; reactions are grouped by the KEGG pathway of their KEGG reaction, so a group may be only a fragment of its pathway. Arrows are two-way because the pipeline did not curate directions.

- H2O + lactosyl-N-acylsphingosine <-> D-galactosyl-N-acylsphingosine + D-galactopyranose in the intracellular. Digalactosylceramide galactohydrolase (EC 3.2.1.22), encoded by ECO111_4989.
- H2O + lactosyl-N-acylsphingosine <-> beta-D-glucosyl-(1<->1)-ceramide + D-galactopyranose in the intracellular. R06099 (EC 3.2.1.23), encoded by ECO111_0380.
- H(+) + UDP + lactosyl-N-acylsphingosine <-> beta-D-glucosyl-(1<->1)-ceramide + UDP-alpha-D-galactose in the intracellular. UDP-galactose:beta-D-glucosyl-(1<->1)-ceramide beta-1,4-galactosyltransferase (EC 2.4.1.274, 2.4.1.275), encoded by ECO111_0380.

Genes: ECO111_4989, ECO111_0380

Subsystem: Sphingolipid metabolism